One subsystem of GCF_000203855.3_ASM20385v3_genomic (zimmmermann-kogadeeva-group/GEMsembler), a genome-scale metabolic model of an organism or community that the file does not name: 19 reactions and 5 genes.

reaction | equation | compartment | EC | gene rule | PMID
ATP:NAD+ 2'-phosphotransferase | ATP + NAD → H+ + ADP + NADP | cytosol | 2.7.1.23 | NC_004567.2_2005445_2004660 | -
ATP:NADH 2'-phosphotransferase | ATP + NADH → H+ + ADP + NADPH | cytosol | 2.7.1.86, 2.7.1.96 | NC_004567.2_1047411_1048292 | -
Isocitrate:NADP+ oxidoreductase (decarboxylating) | NADP + Isocitrate → CO2 + NADPH + 2-Oxoglutarate | cytosol | 1.1.1.42 | - | -
Acetaldehyde:NADP+ oxidoreductase | H2O + NADP + Acetaldehyde → 2 H+ + NADPH + Acetate | cytosol | 1.2.1.4 | NC_004567.2_2751334_2752698 | -
D-glucose-6-phosphate:NADP+ 1-oxidoreductase | NADP + D-glucose-6-phosphate ⇌ H+ + NADPH + 6-phospho-D-glucono-1-5-lactone | cytosol | 1.1.1.49 | NC_004567.2_2380419_2381897 | -
beta-D-Glucose-6-phosphate:NADP+ 1-oxoreductase | NADP + beta-D-Glucose 6-phosphate ⇌ H+ + NADPH + 6-phospho-D-glucono-1-5-lactone | cytosol | 1.1.1.49 | NC_004567.2_2380419_2381897 | -
D-glucose-6-phosphate:NADP+ 1-oxidoreductase | NADP + 6-O-phosphonato-alpha-D-glucopyranose ⇌ H+ + NADPH + 6-phospho-D-glucono-1-5-lactone | cytosol | 1.1.1.49 | NC_004567.2_2380419_2381897 | -
Isocitrate:NADP+ oxidoreductase (decarboxylating) | NADP + Isocitrate ⇌ H+ + NADPH + Oxalosuccinate | cytosol | 1.1.1.42 | - | -
oxalosuccinate carboxy-lyase (2-oxoglutarate-forming) | H+ + Oxalosuccinate → CO2 + 2-Oxoglutarate | cytosol | 1.1.1.42 | - | -
Isocitrate:NADP+ oxidoreductase | NADP + D-threo-Isocitric acid ⇌ H+ + NADPH + Oxalosuccinate | cytosol | 1.1.1.42 | - | -
Isocitrate:NADP+ oxidoreductase | NADP + D-erythro-Isocitric acid ⇌ H+ + NADPH + Oxalosuccinate | cytosol | 1.1.1.42 | - | -
6-Oxohexanoate:NADP oxidoreductase | H2O + NADP + 6-Oxohexanoate ⇌ 2 H+ + NADPH + Adipate | cytosol | 1.2.1.63 | NC_004567.2_2751340_2752707 | -
NAD kinase (GTP) | NAD + GTP → H+ + NADP + GDP | cytosol | 2.7.1.23 | NC_004567.2_2005445_2004660 | -
NAD kinase (dATP) | NAD + dATP → H+ + NADP + dADP | cytosol | 2.7.1.23 | NC_004567.2_2005445_2004660 | -
NAD kinase (dGTP) | NAD + dGTP → H+ + NADP + dGDP | cytosol | 2.7.1.23 | NC_004567.2_2005445_2004660 | -
NAD kinase (dCTP) | NAD + dCTP → H+ + NADP + dCDP | cytosol | 2.7.1.23 | NC_004567.2_2005445_2004660 | -
NAD kinase (dTTP) | NAD + TTP → H+ + NADP + dTDP | cytosol | 2.7.1.23 | NC_004567.2_2005445_2004660 | -
Isocitrate:NADP+ oxidoreductase (decarboxylating) | NADP + D-threo-Isocitric acid → CO2 + NADPH + 2-Oxoglutarate | cytosol | 1.1.1.42 | - | -
Isocitrate:NADP+ oxidoreductase (decarboxylating) | NADP + D-erythro-Isocitric acid → CO2 + NADPH + 2-Oxoglutarate | cytosol | 1.1.1.42 | - | -

Subsystem: NAD/NADP-NADH/NADPH cytosolic interconversion (yeast)